Glycolysis / Gluconeogenesis in Thermobispora bispora (strain ATCC 19993 / DSM 43833 / CBS 139.67 / JCM 10125 / NBRC 14880 / R51)
Subsystem of Path2Models BMID000000141770, a genome-scale metabolic model of Thermobispora bispora (strain ATCC 19993 / DSM 43833 / CBS 139.67 / JCM 10125 / NBRC 14880 / R51). It holds 42 reactions and 71 genes.
The model assigns no subsystems; reactions are grouped by the KEGG pathway of their KEGG reaction, so a group may be only a fragment of its pathway. Arrows are two-way because the pipeline did not curate directions.

1. D-fructose-1,6-bisphosphate D-glyceraldehyde-3-phosphate-lyase (glycerone-phosphate-forming), EC 4.1.2.13
   D-fructofuranose 1,6-bisphosphate(4-) ⇌ D-glyceraldehyde 3-phosphate + glycerone phosphate  (intracellular)
   Genes: Tbis_0178 or MetaCyc_GHSI_184_MONOMER

2. D-glyceraldehyde-3-phosphate:NAD+ oxidoreductase (phosphorylating), EC 1.2.1.12, 1.2.1.13, 1.2.1.59
   H(+) + NADH(2-) + 3-phosphonato-D-glyceroyl phosphate(4-) ⇌ D-glyceraldehyde 3-phosphate + NAD(+) + phosphate  (intracellular)
   Genes: Tbis_1993 or MetaCyc_GHSI_2018_MONOMER

3. D-glyceraldehyde-3-phosphate aldose-ketose-isomerase, EC 5.3.1.1
   glycerone phosphate ⇌ D-glyceraldehyde 3-phosphate  (intracellular)
   Genes: Tbis_1991 or MetaCyc_GHSI_2016_MONOMER

4. D-glyceraldehyde-3-phosphate:NADP+ oxidoreductase (phosphorylating), EC 1.2.1.13, 1.2.1.59
   H(+) + 3-phosphonato-D-glyceroyl phosphate(4-) + NADPH ⇌ NADP(+) + D-glyceraldehyde 3-phosphate + phosphate  (intracellular)
   Genes: Tbis_1993

5. D-glyceraldehyde-3-phosphate:ferredoxin oxidoreductase, EC 1.2.7.5, 1.2.7.6
   2 H(+) + 3-phospho-D-glycerate + 2 reduced ferredoxin ⇌ 2 oxidized ferredoxin + H2O + D-glyceraldehyde 3-phosphate  (intracellular)

6. pyruvate:ferredoxin 2-oxidoreductase (CoA-acetylating), EC 1.2.7.-, 1.2.7.1
   H(+) + CO(2) + reduced ferredoxin + acetyl-CoA(4-) ⇌ CoA + oxidized ferredoxin + pyruvate  (intracellular)
   Genes: Tbis_0689 or Tbis_1270 or Tbis_1577 or Tbis_1749 or Tbis_1750 or Tbis_2360 or Tbis_3330 or Tbis_3331 or Tbis_3332

7. pyruvate:thiamin diphosphate acetaldehydetransferase (decarboxylating), EC 1.2.4.1, 2.2.1.6, 4.1.1.1
   H(+) + H(+) + pyruvate + Thiamine diphosphate ⇌ CO(2) + 2-Hydroxyethyl-ThPP  (intracellular)
   Genes: Tbis_1749 or Tbis_1750 or Tbis_2360 or Tbis_3331 or Tbis_3332 or Tbis_1583 or Tbis_2607 or Tbis_2820 or Tbis_2821 or Tbis_2914 or Tbis_0689 or Tbis_1270 or Tbis_1577 or Tbis_3330 or MetaCyc_GHSI_1774_MONOMER or MetaCyc_GHSI_3389_MONOMER

8. R03270, EC 1.2.4.1
   H(+) + [Dihydrolipoyllysine-residue acetyltransferase] S-acetyldihydrolipoyllysine + Thiamine diphosphate ⇌ 2-Hydroxyethyl-ThPP + Enzyme N6-(lipoyl)lysine  (intracellular)
   Genes: Tbis_1749 or Tbis_1750 or Tbis_2360 or Tbis_3331 or Tbis_3332 or Tbis_0689 or Tbis_1270 or Tbis_1577 or Tbis_3330

9. enzyme N6-(dihydrolipoyl)lysine:NAD+ oxidoreductase, EC 1.8.1.4
   H(+) + NADH(2-) + Enzyme N6-(lipoyl)lysine ⇌ dihydrolipoylprotein + NAD(+)  (intracellular)
   Genes: Tbis_0689 or Tbis_1270 or Tbis_1577 or Tbis_0313 or Tbis_0314 or Tbis_1269 or Tbis_2890 or Tbis_2156 or Tbis_1749 or Tbis_1750 or Tbis_2360 or Tbis_3330 or Tbis_3331 or Tbis_3332

10. acetyl-CoA:enzyme N6-(dihydrolipoyl)lysine S-acetyltransferase, EC 2.3.1.12
   dihydrolipoylprotein + acetyl-CoA(4-) ⇌ CoA + [Dihydrolipoyllysine-residue acetyltransferase] S-acetyldihydrolipoyllysine  (intracellular)
   Genes: Tbis_3330 or Tbis_0689 or Tbis_1270 or Tbis_1577 or Tbis_1749 or Tbis_1750 or Tbis_2360 or Tbis_3331 or Tbis_3332

11. Acetaldehyde:NAD+ oxidoreductase, EC 1.17.1.4, 1.2.1.18, 1.2.1.19, 1.2.1.21, 1.2.1.22, 1.2.1.24, 1.2.1.28, 1.2.1.3, 1.2.1.31, 1.2.1.32, 1.2.1.36, 1.2.1.39, 1.2.1.41, 1.2.1.46, 1.2.1.47, 1.2.1.48, 1.2.1.5, 1.2.1.69, 1.2.1.8, 1.5.1.12
   H2O + acetaldehyde + NAD(+) ⇌ 2 H(+) + NADH(2-) + acetate  (intracellular)
   Genes: Tbis_2176 or Tbis_2533 or MetaCyc_GHSI_375_MONOMER or MetaCyc_GHSI_642_MONOMER or MetaCyc_GHSI_1026_MONOMER or MetaCyc_GHSI_1058_MONOMER or MetaCyc_GHSI_1107_MONOMER or MetaCyc_GHSI_1768_MONOMER or MetaCyc_GHSI_2209_MONOMER or MetaCyc_GHSI_2573_MONOMER or MetaCyc_GHSI_2647_MONOMER

12. Acetate:CoA ligase (AMP-forming), EC 6.2.1.1
   diphosphate(3-) + AMP + acetyl-CoA(4-) ⇌ CoA + acetate + ATP  (intracellular)
   Genes: Tbis_0211 or Tbis_1619 or MetaCyc_GHSI_218_MONOMER

13. Acetaldehyde:NADP+ oxidoreductase, EC 1.2.1.3, 1.2.1.4, 1.2.1.5
   H2O + NADP(+) + acetaldehyde ⇌ 2 H(+) + acetate + NADPH  (intracellular)
   Genes: Tbis_2176 or Tbis_2533

14. Acetate:CoA ligase (ADP-forming), EC 6.2.1.13
   CoA + acetate + ATP ⇌ acetyl-CoA(4-) + ADP + phosphate  (intracellular)
   Genes: Tbis_0211 or Tbis_1619

15. ethanol:NAD+ oxidoreductase, EC 1.1.1.1, 1.1.1.6, 1.1.1.71, 1.1.1.78
   H(+) + NADH(2-) + acetaldehyde ⇌ ethanol + NAD(+)  (intracellular)
   Genes: Tbis_2709 or Tbis_2878

16. Ethanol:NADP+ oxidoreductase, EC 1.1.1.1, 1.1.1.184, 1.1.1.191, 1.1.1.2, 1.1.1.21, 1.1.1.215, 1.1.1.263, 1.1.1.265, 1.1.1.283, 1.1.1.71, 1.1.1.72, 1.1.1.79, 1.1.1.91
   H(+) + NADPH + acetaldehyde ⇌ ethanol + NADP(+)  (intracellular)
   Genes: Tbis_2709 or Tbis_2878

17. ethanol:cytochrome c oxidoreductase, EC 1.1.2.8
   2 H(+) + 2 ferrocytochrome c + acetaldehyde ⇌ 2 ferricytochrome c + ethanol  (intracellular)
   Genes: Tbis_2709 or Tbis_2878

18. ethanol:cytochrome c oxidoreductase, EC 1.1.2.7
   2 H(+) + 2 a reduced cytochrome cL + acetaldehyde ⇌ ethanol + 2 Cytochrome cL  (intracellular)
   Genes: Tbis_2709 or Tbis_2878

19. (S)-Lactate:NAD+ oxidoreductase, EC 1.1.1.27
   H(+) + NADH(2-) + pyruvate ⇌ (S)-lactate + NAD(+)  (intracellular)

20. GTP:oxaloacetate carboxy-lyase (adding GTP;phosphoenolpyruvate-forming), EC 4.1.1.32
   H(+) + oxaloacetate + GTP ⇌ CO(2) + GDP(2-) + phosphoenolpyruvate  (intracellular)
   Genes: Tbis_3094 or Tbis_0701 or MetaCyc_GHSI_3144_MONOMER

21. ITP:oxaloacetate carboxy-lyase (adding ITP; phosphoenolpyruvate-forming), EC 4.1.1.32, 4.1.1.49
   H(+) + CO(2) + phosphoenolpyruvate + IDP ⇌ ITP(3-) + oxaloacetate  (intracellular)
   Genes: Tbis_3094 or Tbis_0701

22. ATP:oxaloacetate carboxy-lyase (transphosphorylating;phosphoenolpyruvate-forming), EC 4.1.1.49
   CO(2) + ADP + phosphoenolpyruvate ⇌ ATP + oxaloacetate  (intracellular)
   Genes: Tbis_0701 or Tbis_3094

23. ATP:pyruvate 2-O-phosphotransferase, EC 2.7.1.40
   pyruvate + ATP ⇌ H(+) + ADP + phosphoenolpyruvate  (intracellular)
   Genes: Tbis_1461 or Tbis_2469 or Tbis_2573 or MetaCyc_GHSI_1484_MONOMER

24. 2-phospho-D-glycerate hydro-lyase (phosphoenolpyruvate-forming), EC 4.2.1.11
   H2O + phosphoenolpyruvate ⇌ 2-phospho-D-glycerate  (intracellular)
   Genes: Tbis_3132 or MetaCyc_GHSI_3183_MONOMER

25. 2-Phospho-D-glycerate 2,3-phosphomutase, EC 5.4.2.1, 5.4.2.4
   3-phospho-D-glycerate ⇌ 2-phospho-D-glycerate  (intracellular)
   Genes: Tbis_0496 or Tbis_1936 or Tbis_2451 or MetaCyc_GHSI_275_MONOMER or MetaCyc_GHSI_1961_MONOMER or MetaCyc_GHSI_2345_MONOMER or MetaCyc_GHSI_2488_MONOMER

26. ATP:D-fructose-6-phosphate 1-phosphotransferase, EC 2.7.1.11
   H(+) + D-fructofuranose 1,6-bisphosphate(4-) + ADP ⇌ ATP + beta-D-fructofuranose 6-phosphate(2-)  (intracellular)
   Genes: Tbis_1326 or Tbis_3072 or MetaCyc_GHSI_1349_MONOMER

27. D-Fructose-1,6-bisphosphate 1-phosphohydrolase, EC 3.1.3.11
   H2O + D-fructofuranose 1,6-bisphosphate(4-) ⇌ beta-D-fructofuranose 6-phosphate(2-) + phosphate  (intracellular)
   Genes: Tbis_3072 or Tbis_1326 or MetaCyc_GHSI_3122_MONOMER

28. alpha-D-Glucose 6-phosphate ketol-isomerase, EC 5.3.1.9
   beta-D-fructofuranose 6-phosphate(2-) ⇌ alpha-D-glucose 6-phosphate(2-)  (intracellular)
   Genes: Tbis_1982

29. alpha-D-Glucose 6-phosphate ketol-isomerase, EC 5.1.3.15, 5.3.1.9
   alpha-D-glucose 6-phosphate(2-) ⇌ beta-D-glucose 6-phosphate(2-)  (intracellular)
   Genes: Tbis_1982

30. D-glucose-6-phosphate aldose-ketose-isomerase, EC 5.3.1.9
   beta-D-fructofuranose 6-phosphate(2-) ⇌ beta-D-glucose 6-phosphate(2-)  (intracellular)
   Genes: Tbis_1982 or MetaCyc_GHSI_2007_MONOMER

31. ATP:beta-D-glucose 6-phosphotransferase, EC 2.7.1.1, 2.7.1.2
   H(+) + beta-D-glucose 6-phosphate(2-) + ADP ⇌ beta-D-glucose + ATP  (intracellular)
   Genes: Tbis_1308 or MetaCyc_GHSI_1331_MONOMER

32. Polyphosphate:D-glucose 6-phosphotransferase, EC 2.7.1.63
   beta-D-glucose + an oligophosphate ⇌ an oligophosphate + beta-D-glucose 6-phosphate(2-)  (intracellular)
   Genes: Tbis_1308

33. Polyphosphate:D-glucose 6-phosphotransferase, EC 2.7.1.63
   an oligophosphate + alpha-D-glucose ⇌ an oligophosphate + alpha-D-glucose 6-phosphate(2-)  (intracellular)
   Genes: Tbis_1308

34. ATP:alpha-D-glucose 6-phosphotransferase, EC 2.7.1.1, 2.7.1.2
   H(+) + alpha-D-glucose 6-phosphate(2-) + ADP ⇌ ATP + alpha-D-glucose  (intracellular)
   Genes: Tbis_1308

35. alpha-D-Glucose 6-phosphate phosphohydrolase, EC 3.1.3.9
   H2O + alpha-D-glucose 6-phosphate(2-) ⇌ phosphate + alpha-D-glucose  (intracellular)
   Genes: Tbis_1308

36. ADP:D-glucose 6-phosphotransferase, EC 2.7.1.147
   H(+) + AMP + alpha-D-glucose 6-phosphate(2-) ⇌ ADP + alpha-D-glucose  (intracellular)
   Genes: Tbis_1308

37. D-glucose 1-epimerase, EC 5.1.3.3
   beta-D-glucose ⇌ alpha-D-glucose  (intracellular)

38. alpha-D-Glucose 1-phosphate 1,6-phosphomutase, EC 5.4.2.10, 5.4.2.2, 5.4.2.5, 5.4.2.6, 5.4.2.8
   alpha-D-glucose 6-phosphate(2-) ⇌ alpha-D-glucose 1-phosphate(2-)  (intracellular)
   Genes: MetaCyc_GHSI_701_MONOMER

39. ADP:D-glucose 6-phosphotransferase, EC 2.7.1.147
   H(+) + AMP + beta-D-glucose 6-phosphate(2-) ⇌ beta-D-glucose + ADP  (intracellular)
   Genes: Tbis_1308

40. ADP:D-fructose-6-phosphate 1-phosphotransferase, EC 2.7.1.146
   H(+) + AMP + D-fructofuranose 1,6-bisphosphate(4-) ⇌ ADP + beta-D-fructofuranose 6-phosphate(2-)  (intracellular)
   Genes: Tbis_1326 or Tbis_3072

41. 3-phospho-D-glycerate 1,2-phosphomutase, EC 5.4.2.1, 5.4.2.4
   H(+) + 2,3-bisphosphonato-D-glycerate(5-) ⇌ 3-phosphonato-D-glyceroyl phosphate(4-)  (intracellular)
   Genes: MetaCyc_GHSI_509_MONOMER

42. ATP:3-phospho-D-glycerate 1-phosphotransferase, EC 2.7.2.3
   3-phosphonato-D-glyceroyl phosphate(4-) + ADP ⇌ 3-phospho-D-glycerate + ATP  (intracellular)
   Genes: Tbis_1992 or MetaCyc_GHSI_2017_MONOMER

Genes: Tbis_0178, MetaCyc_GHSI_184_MONOMER, Tbis_2176, Tbis_2533, MetaCyc_GHSI_375_MONOMER, MetaCyc_GHSI_642_MONOMER, MetaCyc_GHSI_1026_MONOMER, MetaCyc_GHSI_1058_MONOMER, MetaCyc_GHSI_1107_MONOMER, MetaCyc_GHSI_1768_MONOMER, MetaCyc_GHSI_2209_MONOMER, MetaCyc_GHSI_2573_MONOMER, MetaCyc_GHSI_2647_MONOMER, Tbis_2709, Tbis_2878, Tbis_1749, Tbis_1750, Tbis_2360, Tbis_3331, Tbis_3332, Tbis_1583, Tbis_2607, Tbis_2820, Tbis_2821, Tbis_2914, Tbis_0689, Tbis_1270, Tbis_1577, Tbis_3330, MetaCyc_GHSI_1774_MONOMER, MetaCyc_GHSI_3389_MONOMER, Tbis_1461, Tbis_2469, Tbis_2573, MetaCyc_GHSI_1484_MONOMER, Tbis_3132, MetaCyc_GHSI_3183_MONOMER, Tbis_0496, Tbis_1936, Tbis_2451, MetaCyc_GHSI_275_MONOMER, MetaCyc_GHSI_1961_MONOMER, MetaCyc_GHSI_2345_MONOMER, MetaCyc_GHSI_2488_MONOMER, Tbis_1993, MetaCyc_GHSI_2018_MONOMER, Tbis_1991, MetaCyc_GHSI_2016_MONOMER, Tbis_1326, Tbis_3072, MetaCyc_GHSI_1349_MONOMER, MetaCyc_GHSI_3122_MONOMER, Tbis_1982, MetaCyc_GHSI_2007_MONOMER, Tbis_1308, MetaCyc_GHSI_1331_MONOMER, Tbis_0313, Tbis_0314, Tbis_1269, Tbis_2890, Tbis_2156, Tbis_1992, MetaCyc_GHSI_2017_MONOMER, Tbis_3094, Tbis_0701, MetaCyc_GHSI_3144_MONOMER, Tbis_0211, Tbis_1619, MetaCyc_GHSI_218_MONOMER, MetaCyc_GHSI_509_MONOMER, MetaCyc_GHSI_701_MONOMER